2702.165 (emmamglass/bacterialvaginosis_interactions): Alanine, aspartate and glutamate metabolism
Organism: Gardnerella vaginalis
9 reactions and 13 genes.
The model file names no subsystems; reactions are grouped by the subsystem or pathway that their identifiers have in BiGG, VMH, KEGG or MetaCyc, so a group may be only a fragment of its pathway.
Gene identifiers with a prefix, such as gvg:HMPREF0421_20588, appear to be sequence matches in KEGG and can belong to other species.

1. ARGSS, EC 6.3.4.5
   Citrulline + ATP + L-Aspartate → PPi + AMP + 2 H+ + L-Argininosuccinate  (cytosol)
   Genes: gvg:HMPREF0421_20588

2. 2-(Nomega-L-arginino)succinate arginine-lyase (fumarate-forming), EC 4.3.2.1
   L-Argininosuccinate ⇌ L-Arginine + Fumarate  (cytosol)
   Genes: gvg:HMPREF0421_20589

3. Glucosamine--Fructose-6-Phosphate Aminotransferase (Isomerizing), EC 2.6.1.16
   L-Glutamine + D-fructose-6-phosphate ⇌ L-Glutamate + D-Glucosamine phosphate  (cytosol)
   Genes: gvh:HMPREF9231_0647

4. ALT, EC 2.6.1.2
   2-Oxoglutarate + L-Alanine ⇌ Pyruvate + L-Glutamate  (cytosol)
   Genes: gvg:HMPREF0421_20798 or gvg:HMPREF0421_20226

5. 2-oxoglutarate-glutamate aminotransferase, EC 2.6.1.1
   2-Oxoglutarate + L-Aspartate ⇌ L-Glutamate + Oxaloacetate  (cytosol)
   Genes: gvg:HMPREF0421_20325

6. GOGAT, EC 1.4.1.13
   NADP + 2 L-Glutamate ⇌ NADPH + 2-Oxoglutarate + L-Glutamine + H+  (cytosol)
   Genes: dps:DP0632 or tle:Tlet_0421

7. Glutamate Dehydrogenase 2, EC 1.4.1.3, 1.4.1.4
   H2O + NADP + L-Glutamate ⇌ NADPH + NH3 + 2-Oxoglutarate + H+  (cytosol)
   Genes: dps:DP0632 or tle:Tlet_0421

8. GLUN, EC 3.5.1.2, 3.5.1.38, 6.3.5.4
   H2O + L-Glutamine → NH3 + L-Glutamate  (cytosol)
   Genes: gvg:HMPREF0421_20757 or gvg:HMPREF0421_20758 or haxi:HAALTHF_04080n

9. Glutamate-Ammonia Ligase, EC 6.3.1.2
   ATP + NH3 + L-Glutamate → ADP + Phosphate + L-Glutamine + H+  (cytosol)
   Genes: gva:HMPREF0424_1112 or gvg:HMPREF0421_20432

Genes: gvg:HMPREF0421_20589, gvh:HMPREF9231_0647, gvg:HMPREF0421_20798, gvg:HMPREF0421_20226, gvg:HMPREF0421_20757, gvg:HMPREF0421_20758, haxi:HAALTHF_04080n, gvg:HMPREF0421_20325, dps:DP0632, tle:Tlet_0421, gva:HMPREF0424_1112, gvg:HMPREF0421_20432, gvg:HMPREF0421_20588